One subsystem of SRR9219983.asm1 (Gibbons-Lab/2021_microbiome_course_data), a genome-scale metabolic model of an organism or community that the file does not name: 9 reactions and 1 gene.
The model file names no subsystems; reactions are grouped by the subsystem or pathway that their identifiers have in BiGG, VMH, KEGG or MetaCyc, so a group may be only a fragment of its pathway.

1. Toluene monooxygenase  pWW0, EC 1.14.13.-
   H+ + NADH + O2 + P-methyltoluene -> 4-methylbenzyl alcohol + H2O + NAD+  (cytosol)
   KEGG R05288; MetaNetX MNXR103354

2. Benzyl alcohol dehydrogenase, EC 1.1.1.21, 1.1.1.90
   4-methylbenzyl alcohol + NAD+ -> P-methylbenzaldehyde + H+ + NADH  (cytosol)
   KEGG R05282; MetaNetX MNXR95030

3. Benzaldehyde dehydrogenase, EC 1.2.1.28, 1.2.1.3, 1.2.1.7
   P-methylbenzaldehyde + H2O + NAD+ -> 2 H+ + NADH + P-toluate  (cytosol)
   MetaNetX MNXR95031

4. Benzoate 1 2 dioxygenase, EC 1.14.12.-, 1.14.12.10
   H+ + NADH + O2 + P-toluate -> Cis-1,2-Dihydroxy-4-methylcyclohexa-3,5-diene-1-carboxylate + NAD+  (cytosol)
   KEGG R05290; MetaNetX MNXR103333

5. 1 2 dihydrodihydroxybenzoate dehydrogenase, EC 1.3.1.67
   Cis-1,2-Dihydroxy-4-methylcyclohexa-3,5-diene-1-carboxylate + NAD+ -> 4-Methylcatechol + CO2 + NADH  (cytosol)
   Rhea 24228, 24229; KEGG R05292; MetaNetX MNXR97355

6. Catechol 2 3 dioxygenase, EC 1.13.11.2
   4-Methylcatechol + O2 -> H+ + 2-Hydroxy-5-methyl-cis,cis-muconic semialdehyde  (cytosol)
   KEGG R05295; MetaNetX MNXR95032

7. 2 hydroxymuconic semi aldehyde  p xylene, EC 3.7.1.9
   H2O + 2-Hydroxy-5-methyl-cis,cis-muconic semialdehyde -> 2-Hydroxy-cis-hex-2,4-dienoate + Formate + H+  (cytosol)
   KEGG R05865; MetaNetX MNXR138520

8. 2 oxopent 4 enoate hydratase p xylene, EC 4.2.1.132, 4.2.1.80
   2-Hydroxy-cis-hex-2,4-dienoate + H2O -> 4-Hydroxy-2-oxohexanoic acid  (cytosol)
   KEGG R05864; MetaNetX MNXR138673

9. 4-hydroxy-2-oxopentanoate aldolase(p-xylene), EC 4.1.2.n4, 4.1.3.39, 4.1.3.43
   4-Hydroxy-2-oxohexanoic acid -> Propanal + Pyruvate  (cytosol)
   Genes: k141_57_39
   KEGG R05298; MetaNetX MNXR100680

Subsystem: Aromatic Compounds Degradation, Toluene Pathway